1382923.3 (emmamglass/PATHGENN): Amino sugar and nucleotide sugar metabolism
Organism: Helicobacter pylori oki154
16 reactions and 12 genes.
The model file names no subsystems; reactions are grouped by the subsystem or pathway that their identifiers have in BiGG, VMH, KEGG or MetaCyc, so a group may be only a fragment of its pathway.
The model names genes by KEGG entries, such as hpye:HPOKI154_00440. These are probably homologs, not this organism's own genes.

reaction | equation | compartment | EC | gene rule | PMID
Phosphoglucosamine Mutase | D-Glucosamine phosphate <-> D-Glucosamine1-phosphate | cytosol | 5.4.2.10 | hpye:HPOKI154_00440 | -
Glucosamine-1-Phosphate N-Acetyltransferase | D-Glucosamine1-phosphate + Acetyl-CoA -> CoA + H+ + N-Acetyl-D-glucosamine1-phosphate | cytosol | 2.3.1.157 | hpye:HPOKI154_03470 | -
Udp-N-Acetylglucosamine Diphosphorylase | N-Acetyl-D-glucosamine1-phosphate + UTP <-> PPi + UDP-N-acetylglucosamine | cytosol | 2.7.7.23 | hpye:HPOKI154_03470 | -
Phosphoenolpyruvate:Udp-N-Acetyl-D-Glucosamine 1-Carboxyvinyl-Transferase | UDP-N-acetylglucosamine + Phosphoenolpyruvate -> UDP-N-acetylglucosamine enolpyruvate + Phosphate | cytosol | 2.5.1.7 | hpye:HPOKI154_03315 | -
UDP-N-acetylmuramate:NADP+ oxidoreductase | NADP + UDP-MurNAc <-> NADPH + H+ + UDP-N-acetylglucosamine enolpyruvate | cytosol | 1.1.1.158, 1.3.1.98 | hpye:HPOKI154_07065 | -
UDP-N-acetylmuramate:NADP+ oxidoreductase | UDP-MurNAc + NAD <-> NADH + H+ + UDP-N-acetylglucosamine enolpyruvate | cytosol | 1.1.1.158, 1.3.1.98 | hpye:HPOKI154_07065 | -
Udp-N-Acetylglucosamine Hydro-Lyase (Inverting; Udp-2-Acetamido-2,6-Dideoxy-Beta-L-Arabino-Hexos-4-Ulose-Forming) | UDP-N-acetylglucosamine -> UDP-2-acetamido-2,6-dideoxy-beta-L-arabino-4-hexulose + H2O | cytosol | 4.2.1.115 | hpye:HPOKI154_04300 | -
Udp-4-Amino-4,6-Dideoxy-N-Acetyl-Beta-L-Altrosamine:2-Oxoglutarate Aminotransferase | UDP-2-acetamido-4-amino-2,4,6-trideoxy-beta-L-altrose + 2-Oxoglutarate <-> L-Glutamate + UDP-2-acetamido-2,6-dideoxy-beta-L-arabino-4-hexulose | cytosol | 2.6.1.92 | hpye:HPOKI154_05410 | -
UDP-2,4-bis(acetamido)-2,4,6-trideoxy-beta-L-altropyranose hydrolase | UDP-2,4-bis(acetamido)-2,4,6-trideoxy-beta-L-altropyranose + H2O <-> 2,4-Bis(acetamido)-2,4,6-trideoxy-beta-L-altropyranose + UDP | cytosol | 3.6.1.57 | hpye:HPOKI154_01760 | -
phosphoenolpyruvate:2,4-bis(acetylamino)-2,4,6-trideoxy-beta-L-altropyranose transferase (phosphate-hydrolysing, 2,7-acetylamino-transfering, 2-carboxy-2-oxoethyl-forming) | 2,4-Bis(acetamido)-2,4,6-trideoxy-beta-L-altropyranose + H2O + Phosphoenolpyruvate -> 5,7-Bis(acetylamino)-3,5,7,9-tetradeoxy-L-glycero-alpha-L-manno-2-nonulopyranosonic acid + Phosphate | cytosol | 2.5.1.97 | hpye:HPOKI154_00970 | -
CTP:pseudaminate cytidylyltransferase | CTP + 5,7-Bis(acetylamino)-3,5,7,9-tetradeoxy-L-glycero-alpha-L-manno-2-nonulopyranosonic acid -> CMP-5,7-diacetamido-3,5,7,9-tetradeoxy-L-glycero-alpha-L-manno-non-2-ulopyranosonate + PPi + H+ | cytosol | 2.7.7.81 | hpye:HPOKI154_01755 | -
chitobiose N-acetylglucosaminohydrolase | Chitobiose + H2O <-> 2 N-Acetyl-beta-D-glucosamine | cytosol | 3.2.1.52 | gdj:Gdia_1396 | -
CDP-4-dehydro-3,6-dideoxy-D-glucose:NAD+ 3-oxydoreductase | CDP-4-dehydro-3,6-dideoxy-D-glucose + H2O + NAD <-> CDP-4-dehydro-6-deoxy-D-glucose + NADH + H+ | cytosol | 1.17.1.1 | app:CAP2UW1_1324 | -
CDP-4-dehydro-3,6-dideoxy-D-glucose:NADP+ 3-oxydoreductase | H2O + NADP + CDP-4-dehydro-3,6-dideoxy-D-glucose <-> NADPH + H+ + CDP-4-dehydro-6-deoxy-D-glucose | cytosol | 1.17.1.1 | app:CAP2UW1_1324 | -
CTP:N-acetylneuraminate cytidylyltransferase | 5-acetamido-3,5-dideoxy-D-glycero-beta-D-galacto-non-2-ulopyranosonate + CTP -> CMP-N-acetylneuraminate + PPi + H+ | cytosol | 2.7.7.43 | cje:Cj1143 | -
Ctp:N-Glycoloylneuraminate Cytidylyltransferase | NeuNGc + CTP -> CMP-NeuNGc + PPi + H+ | cytosol | 2.7.7.43 | cje:Cj1143 | -